Histidine metabolism in an organism or community that the file does not name
Subsystem of 5C01 (sirno/niche_expansion_data), a genome-scale metabolic model of an organism or community that the file does not name. It holds 17 reactions and 21 genes.
The model file names no subsystems; reactions are grouped by the subsystem or pathway that their identifiers have in BiGG, VMH, KEGG or MetaCyc, so a group may be only a fragment of its pathway.

- Allantoate + H2O <=> (-)-Ureidoglycolate + Urea in the cytosol. Allantoate amidinohydrolase  reversible (EC 3.5.3.4), encoded by SEED_fig_1060_9_peg_4415.
- ATP + Alpha-D-Ribose 5-phosphate <=> AMP + H+ + 5-Phospho-alpha-D-ribose 1-diphosphate in the cytosol. Phosphoribosylpyrophosphate synthetase (EC 2.7.6.1), encoded by SEED_fig_1060_9_peg_337.
- ATP + 5-Phospho-alpha-D-ribose 1-diphosphate => Diphosphate + 1-(5-Phosphoribosyl)-ATP in the cytosol. ATP phosphoribosyltransferase (EC 2.4.2.17), encoded by SEED_fig_1060_9_peg_307.
- H2O + 1-(5-Phosphoribosyl)-ATP => H+ + Diphosphate + 1-(5-Phosphoribosyl)-AMP in the cytosol. Phosphoribosyl-ATP pyrophosphatase (EC 3.6.1.31), encoded by SEED_fig_1060_9_peg_1533.
- H2O + 1-(5-Phosphoribosyl)-AMP => 1-(5-Phosphoribosyl)-5-[(5-phosphoribosylamino)methylideneamino]imidazole-4-carboxamide in the cytosol. Phosphoribosyl-AMP cyclohydrolase (EC 3.5.4.19), encoded by SEED_fig_1060_9_peg_1533.
- 1-(5-Phosphoribosyl)-5-[(5-phosphoribosylamino)methylideneamino]imidazole-4-carboxamide <=> 5-[(5-phospho-1-deoxyribulos-1-ylamino)methylideneamino]-1-(5-phosphoribosyl)imidazole-4-carboxamide in the cytosol. 1-(5-phosphoribosyl)-5-[(5-phosphoribosylamino)methylideneamino)imidazole-4-carboxamide isomerase (EC 5.3.1.16), encoded by SEED_fig_1060_9_peg_1531 or SEED_fig_1060_9_peg_3545.
- L-Glutamine + 5-[(5-phospho-1-deoxyribulos-1-ylamino)methylideneamino]-1-(5-phosphoribosyl)imidazole-4-carboxamide => 5-Amino-1-(5-Phospho-D-ribosyl)imidazole-4-carboxamide + D-erythro-1-(Imidazol-4-yl)glycerol 3-phosphate + L-Glutamate + H+ in the cytosol. Imidazole-glycerol-3-phosphate synthase (EC 4.1.3.-), encoded by SEED_fig_1060_9_peg_1529 or (SEED_fig_1060_9_peg_1529 and SEED_fig_1060_9_peg_1532).
- D-erythro-1-(Imidazol-4-yl)glycerol 3-phosphate => H2O + 3-(Imidazol-4-yl)-2-oxopropyl phosphate in the cytosol. Imidazoleglycerol-phosphate dehydratase (EC 4.2.1.19), encoded by SEED_fig_1060_9_peg_1528.
- L-Glutamate + 3-(Imidazol-4-yl)-2-oxopropyl phosphate => 2-Oxoglutarate + L-Histidinol phosphate in the cytosol. Histidinol-phosphate transaminase (EC 2.6.1.9), encoded by SEED_fig_1060_9_peg_1782 or SEED_fig_1060_9_peg_320.
- H2O + L-Histidinol phosphate => L-Histidinol + Phosphate in the cytosol. Histidinol-phosphatase (EC 3.1.3.15), encoded by SEED_fig_1060_9_peg_1799.
- H2O + L-Histidinol + 2 NAD+ => 3 H+ + L-Histidine + 2 NADH in the cytosol. Histidinol dehydrogenase (EC 1.1.1.23), encoded by SEED_fig_1060_9_peg_2129 or SEED_fig_1060_9_peg_81.
- L-Histidine => Ammonium + Urocanate in the cytosol. Histidase r (EC 4.3.1.3), encoded by SEED_fig_1060_9_peg_4806 or SEED_fig_1060_9_peg_741.
- H2O + Urocanate => 4-Imidazolone-5-propanoate in the cytosol. Urocanase (EC 4.2.1.49), encoded by SEED_fig_1060_9_peg_4808.
- H2O + 4-Imidazolone-5-propanoate => H+ + N-Formimidoyl-L-glutamate in the cytosol. Imidazolonepropionase (EC 3.5.2.7), encoded by SEED_fig_1060_9_peg_1809 or SEED_fig_1060_9_peg_4805.
- H+ + H2O + N-Formimidoyl-L-glutamate => L-Glutamate + Formamide in the cytosol. Formimidoylglutamase (EC 3.5.3.8), no gene assigned.
- 2 H+ + H2O + N-Formimidoyl-L-glutamate => Ammonia + N-Formyl-L-glutamate in the cytosol. FORGLUIH (EC 3.5.3.13), encoded by SEED_fig_1060_9_peg_4804.
- H2O + N-Formyl-L-glutamate => Formate + L-Glutamate + 2 H+ in the cytosol. N-Formyl-L-glutamate amidohydrolase (EC 3.5.1.68), encoded by SEED_fig_1060_9_peg_4807.

Genes: SEED_fig_1060_9_peg_4415, SEED_fig_1060_9_peg_307, SEED_fig_1060_9_peg_4804, SEED_fig_1060_9_peg_4806, SEED_fig_1060_9_peg_741, SEED_fig_1060_9_peg_2129, SEED_fig_1060_9_peg_81, SEED_fig_1060_9_peg_1799, SEED_fig_1060_9_peg_1782, SEED_fig_1060_9_peg_320, SEED_fig_1060_9_peg_1529, SEED_fig_1060_9_peg_1532, SEED_fig_1060_9_peg_1528, SEED_fig_1060_9_peg_1809, SEED_fig_1060_9_peg_4805, SEED_fig_1060_9_peg_4807, SEED_fig_1060_9_peg_1533, SEED_fig_1060_9_peg_1531, SEED_fig_1060_9_peg_3545, SEED_fig_1060_9_peg_337, SEED_fig_1060_9_peg_4808